Model Exported from COBRA Toolbox (ckitti/igem18.edinburghog): Valine, Leucine, and Isoleucine Metabolism
Organism: Escherichia coli str. K-12 substr. MG1655
16 reactions and 16 genes.

1. Dihydroxy-acid dehydratase (2,3-dihydroxy-3-methylbutanoate), EC 4.2.1.9
   (R)-2,3-Dihydroxy-3-methylbutanoate => 3-Methyl-2-oxobutanoate + H2O  (cytoplasm)
   Genes: ccmC [b2199]

2. 2-isopropylmalate synthase, EC 2.3.3.13
   3-Methyl-2-oxobutanoate + Acetyl-CoA + H2O => 3-Carboxy-3-hydroxy-4-methylpentanoate + CoA + H+  (cytoplasm)
   Genes: yihU [b3882]

3. 2-isopropylmalate hydratase, EC 4.2.1.33
   2-Isopropylmaleate + H2O <=> 3-Carboxy-3-hydroxy-4-methylpentanoate  (cytoplasm)
   Genes: mutT [b0099] and guaC [b0104]

4. Valine transaminase, EC 2.6.1.42, 2.6.1.6
   2-Oxoglutarate + L-Valine <=> 3-Methyl-2-oxobutanoate + L-Glutamate  (cytoplasm)
   Genes: ykgG [b0308]

5. Valine-pyruvate aminotransferase, EC 2.6.1.66
   3-Methyl-2-oxobutanoate + L-Alanine <=> Pyruvate + L-Valine  (cytoplasm)
   Genes: aspA [b4139]

6. 2-aceto-2-hydroxybutanoate synthase, EC 2.2.1.6
   2-Oxobutanoate + H+ + Pyruvate => (S)-2-Aceto-2-hydroxybutanoate + CO2  (cytoplasm)
   Genes: (glgC [b3430] and proP [b4111]) or (uxuB [b4323] and ftsI [b0084])

7. Ketol-acid reductoisomerase (2-Acetolactate), EC 1.1.1.86
   (S)-2-Aceto-2-hydroxybutanoate + H+ + NADPH <=> (R)-2,3-Dihydroxy-3-methylpentanoate + NADP+  (cytoplasm)
   Genes: btuE [b1710]

8. Dihydroxy-acid dehydratase (2,3-dihydroxy-3-methylpentanoate), EC 4.2.1.9
   (R)-2,3-Dihydroxy-3-methylpentanoate => (S)-3-Methyl-2-oxopentanoate + H2O  (cytoplasm)
   Genes: ccmC [b2199]

9. Isoleucine transaminase, EC 2.6.1.42
   2-Oxoglutarate + L-Isoleucine <=> (S)-3-Methyl-2-oxopentanoate + L-Glutamate  (cytoplasm)
   Genes: ykgG [b0308]

10. Leucine transaminase (irreversible), EC 2.6.1.42, 2.6.1.6, 2.6.1.67
   4-Methyl-2-oxopentanoate + L-Glutamate => 2-Oxoglutarate + L-Leucine  (cytoplasm)
   Genes: ykgG [b0308] or malY [b1622]

11. Acetolactate synthase, EC 2.2.1.6
   H+ + 2 Pyruvate => (S)-2-Acetolactate + CO2  (cytoplasm)
   Genes: (glgC [b3430] and proP [b4111]) or (uxuB [b4323] and ftsI [b0084])

12. Ketol-acid reductoisomerase (2,3-dihydroxy-3-methylbutanoate), EC 1.1.1.383, 1.1.1.86
   (R)-2,3-Dihydroxy-3-methylbutanoate + NADP+ <=> (S)-2-Acetolactate + H+ + NADPH  (cytoplasm)
   Genes: btuE [b1710]

13. 3-isopropylmalate dehydrogenase, EC 1.1.1.85
   3-Carboxy-2-hydroxy-4-methylpentanoate + NAD+ => 3-Carboxy-4-methyl-2-oxopentanoate + H+ + NADH  (cytoplasm)
   Genes: malG [b4032]

14. 2-Oxo-4-methyl-3-carboxypentanoate decarboxylation, EC 1.1.1.85
   3-Carboxy-4-methyl-2-oxopentanoate + H+ => 4-Methyl-2-oxopentanoate + CO2  (cytoplasm)
   Genes: gltJ [b0654]

15. 3-isopropylmalate dehydratase, EC 4.2.1.33
   3-Carboxy-2-hydroxy-4-methylpentanoate <=> 2-Isopropylmaleate + H2O  (cytoplasm)
   Genes: mutT [b0099] and guaC [b0104]

16. L-threonine deaminase, EC 4.3.1.19
   L-Threonine => 2-Oxobutanoate + Ammonium  (cytoplasm)
   Genes: gltK [b0653] or ybiV [b0822]